One subsystem of Path2Models BMID000000141832, a genome-scale metabolic model of Leptospira interrogans serogroup Icterohaemorrhagiae serovar Lai (strain 56601): 3 reactions and 6 genes.
The model assigns no subsystems; reactions are grouped by the KEGG pathway of their KEGG reaction, so a group may be only a fragment of its pathway. Arrows are two-way because the pipeline did not curate directions.

1. succinyl-CoA:acetoacetate CoA-transferase, EC 2.8.3.5
   acetoacetate + succinyl-CoA(5-) ⇌ acetoacetyl-CoA(4-) + succinate(2-)  (intracellular)
   Genes: LA_1424
   KEGG R00410

2. Acetyl-CoA:acetyl-CoA C-acetyltransferase, EC 2.3.1.16, 2.3.1.9
   CoA + acetoacetyl-CoA(4-) ⇌ 2 acetyl-CoA(4-)  (intracellular)
   Genes: LA_0457 or LA_0828 or LA_3135 or LA_4139
   KEGG R00238

3. (S)-3-hydroxy-3-methylglutaryl-CoA acetoacetate-lyase (acetyl-CoA-forming), EC 4.1.3.4
   acetoacetate + acetyl-CoA(4-) ⇌ (3S)-3-hydroxy-3-methylglutaryl-CoA(5-)  (intracellular)
   Genes: LA_0845
   KEGG R01360

Subsystem: Synthesis and degradation of ketone bodies